Cardiolipin Biosynthesis CL(i-12:0/a-21:0/a-15:0/i-24:0)[rac] (SMP0424030)

Organism: Mus musculus
Category: Metabolite Pathway / Metabolic

Summary
Cardiolipin (CL) is an important component of the inner mitochondrial membrane where it constitutes about 20% of the total lipid composition. It is essential for the optimal function of numerous enzymes that are involved in mitochondrial energy metabolism (Wikipedia). Cardiolipin biosynthesis occurs mainly in the mitochondria, but there also exists an alternative synthesis route for CDP-diacylglycerol that takes place in the endoplasmic reticulum. This second route may supplement this pathway. All membrane-localized enzymes are coloured dark green in the image. First, dihydroxyacetone phosphate (or glycerone phosphate) from glycolysis is used by the cytosolic enzyme glycerol-3-phosphate dehydrogenase [NAD(+)] to synthesize sn-glycerol 3-phosphate. Second, the mitochondrial outer membrane enzyme glycerol-3-phosphate acyltransferase esterifies an acyl-group to the sn-1 position of sn-glycerol 3-phosphate to form 1-acyl-sn-glycerol 3-phosphate (lysophosphatidic acid or LPA). Third, the enzyme 1-acyl-sn-glycerol-3-phosphate acyltransferase converts LPA into phosphatidic acid (PA or 1,2-diacyl-sn-glycerol 3-phosphate) by esterifying an acyl-group to the sn-2 position of the glycerol backbone. PA is then transferred to the inner mitochondrial membrane to continue cardiolipin synthesis. Fourth, magnesium-dependent phosphatidate cytidylyltransferase catalyzes the conversion of PA into CDP-diacylglycerol. Fifth, CDP-diacylglycerol--glycerol-3-phosphate 3-phosphatidyltransferase synthesizes phosphatidylglycerophosphate (PGP). Sixth, phosphatidylglycerophosphatase and protein-tyrosine phosphatase dephosphorylates PGP to form phosphatidylglycerol (PG). Last, cardiolipin synthase catalyzes the synthesis of cardiolipin by transferring a phosphatidyl group from a second CDP-diacylglycerol to PG. It requires a divalent metal cation cofactor.

Reactions among these elements
1. Dihydroxyacetone phosphate + NADH => Glycerol 3-phosphate + NAD; enzyme: Glycerol-3-phosphate dehydrogenase [NAD(+)], cytoplasmic (Gpd1)
2. Isododecanoyl-CoA + Glycerol 3-phosphate => Coenzyme A + LysoPA(i-12:0/0:0); enzyme: Glycerol-3-phosphate acyltransferase
3. LysoPA(i-12:0/0:0) + Anteisoheneicosanoyl-CoA => PA(i-12:0/a-21:0) + Coenzyme A; enzyme: 1-Acyl-sn-glycerol-3-phosphate acyltransferase epsilon
4. Cytidine triphosphate + PA(i-12:0/a-21:0) => Pyrophosphate + CDP-DG(i-12:0/a-21:0); enzyme: Phosphatidate cytidylyltransferase 2
5. CDP-DG(i-12:0/a-21:0) + Glycerol 3-phosphate => PGP(i-12:0/a-21:0) + Cytidine monophosphate; enzyme: CDP-diacylglycerol--glycerol-3-phosphate 3-phosphatidyltransferase, mitochondrial

Proteins
Glycerol-3-phosphate dehydrogenase [NAD(+)], cytoplasmic (Gpd1, P13707); Glycerol-3-phosphate dehydrogenase [NAD(+)], cytoplasmic (Gpd1, Q5DTS5); 1-Acyl-sn-glycerol-3-phosphate acyltransferase epsilon (Agpat5, Q9D1E8); 1-acyl-sn-glycerol-3-phosphate acyltransferase epsilon (Agpat5, Q8CGN6); Phosphatidate cytidylyltransferase 2 (Cds2, Q99L43); Phosphatidate cytidylyltransferase 2 (Cds2, Q6NSU1); CDP-diacylglycerol--glycerol-3-phosphate 3-phosphatidyltransferase, mitochondrial (Pgs1, Q8BHF7); CDP-diacylglycerol--glycerol-3-phosphate 3-phosphatidyltransferase, mitochondrial (Pgs1, Q8R4R7); Phosphatidylglycerophosphatase and protein-tyrosine phosphatase 1 (Ptpmt1, Q66GT5); Phosphatidylglycerophosphatase and protein-tyrosine phosphatase 1 (Ptpmt1, Q9D622); Glycerol-3-phosphate acyltransferase; Cardiolipin synthase

Genes in the diagram
Gpam, Crls1

Metabolites
Anteisoheneicosanoyl-CoA; CDP-DG(a-15:0/i-24:0); CDP-DG(i-12:0/a-21:0); Coenzyme A; Cytidine monophosphate; Cytidine triphosphate; Dihydroxyacetone phosphate; Glycerol 3-phosphate; Hydrogen Ion; Isododecanoyl-CoA; LysoPA(i-12:0/0:0); NAD; NADH; PA(i-12:0/a-21:0); PG(16:0/16:0); PGP(i-12:0/a-21:0); Phosphate; Pyrophosphate; Water

References
PMID 3027100, PMID 3755721, PMID 3015943, PMID 1721057, PMID 16682971, PMID 16141072